One subsystem of GCA_002222615.2 (dienerlab/2026_strain_course), a genome-scale metabolic model of an organism or community that the file does not name: 3 reactions and 1 gene.

reaction | equation | compartment | EC | gene rule | PMID
ammonia:ferricytochrome-c oxidoreductase | 8 H+ + 6 Cytochrome c2+ + Nitrite -> 2 H2O + NH3 + 6 Cytochrome c3+ | cytosol | 1.7.2.2 | CP022412_2_3032 | -
Nitrite Reductase | 2 H+ [cytosol] + Nitrite [cytosol] + 3 methymenaquinol 7 [extracellular space] -> 2 H2O [cytosol] + NH3 [cytosol] + 3 methylmenaquinone 7 [extracellular space] | several | 1.7.2.2 | CP022412_2_3032 | -
Nitrite Reductase | 2 H+ [cytosol] + Nitrite [cytosol] + 3 mql7 [extracellular space] -> 2 H2O [cytosol] + NH3 [cytosol] + 3 Menaquinone 7 [extracellular space] | several | 1.7.2.2 | CP022412_2_3032 | -

Subsystem: nitrate reduction IV (dissimilatory)